PlantCoreMetabolism v2.0.0 (sshameer/Sorghum): genome-scale metabolic model of an organism or community that the file does not name
File sorghum_root_onlyCentralMetabolism_model.xml in the GitHub repository sshameer/Sorghum.

The model has 1005 reactions, 920 metabolites and 0 genes. Metabolites by compartment: plastid 314, cytoplasm 262, mitochondrion 125, peroxisome 60, biomass 55, vacuole 39, ph 24, extracellular 14, xy 11, endoplasmic reticulum 6, mitochondrion innermembrane interacting with cristal space 4, mitochondrion innermembrane interacting with inter membrane space 4, thylakoid 1, mitochondrial intermembrane space 1.

Subsystems (reactions, genes):
- Reactions with no subsystem: 466, 0
- fattyacidbiosynthesis: 60, 0
- Exchange and demand reactions: 50, 0
- biosynthesisofphenolics: 24, 0
- gluconeogenesis: 23, 0
- TCAcyclevariationIV: 23, 0
- tRNAchargingpathway: 20, 0
- glycolysisI: 20, 0
- glycolysisIV(plantcytosol): 18, 0
- Calvin-Benson-Basshamcycle: 18, 0
- TCAcyclevariationIII(eukaryotic): 17, 0
- formaldehydeassimilationIII(dihydroxyacetonecycle): 16, 0
- Rubiscoshunt: 14, 0
- formylTHFbiosynthesisI: 13, 0
- glyoxylatecycle: 12, 0
- formylTHFbiosynthesisII: 12, 0
- folatetransformations: 11, 0
- histidinebiosynthesis: 10, 0
- superpathwayofglyoxylatecycle: 9, 0
- guanosinenucleotidesless thanigreater thandenovoless than/igreater thanbiosynthesis: 9, 0
- sucrosedegradationIII: 9, 0
- pentosephosphatepathway(oxidativebranch): 9, 0
- photorespiration: 9, 0
- lysinebiosynthesisVI: 8, 0
- aerobicrespiration--electrondonorII: 8, 0
- purinedegradationII(anaerobic): 8, 0
- aspartatedegradationII: 8, 0
- argininebiosynthesisII(acetylcycle): 7, 0
- aerobicrespiration--electrondonorIII: 7, 0
- leucinebiosynthesis: 7, 0
- chorismatebiosynthesis: 7, 0
- adenosinenucleotidesless thanigreater thandenovoless than/igreater thanbiosynthesis: 7, 0
- ascorbateglutathionecycle: 7, 0
- chlorophyllcycle: 7, 0
- tryptophanbiosynthesis: 6, 0
- starchbiosynthesis: 6, 0
- isoleucinebiosynthesisI(fromthreonine): 6, 0
- glyoxylatecycle, TCAcyclevariationIII(eukaryotic), TCAcyclevariationIV: 6, 0
- pentosephosphatepathway(non-oxidativebranch): 6, 0
- valinedegradationI: 6, 0
- citrullinebiosynthesis: 6, 0
- argininedegradationVI(arginase2pathway): 6, 0
- leucinedegradationI: 6, 0
- prolinebiosynthesisII(fromarginine): 6, 0
- Phosphatidylglycerolbiosynthesis: 6, 0
- argininebiosynthesisIII: 5, 0
- isoleucinebiosynthesisIV: 5, 0
- 5-aminoimidazoleribonucleotidebiosynthesisII: 5, 0
- ureacycle: 5, 0
- pyrimidineribonucleotidesinterconversion: 5, 0
- tyrosinedegradationI: 5, 0
- inosine-5'-phosphatebiosynthesisII: 5, 0
- nitratereductionII(assimilatory): 5, 0
- C4photosyntheticcarbonassimilationcycle: 5, 0
- isoleucinedegradationI: 5, 0
- oxidativeethanoldegradationI: 5, 0
- GDP-glucosebiosynthesis: 5, 0
- sucrosebiosynthesis: 5, 0
- starchdegradation: 5, 0
- prolinebiosynthesisIII: 5, 0
- prolinebiosynthesisI: 5, 0
- valinebiosynthesis: 5, 0
- ammoniaassimilationcycleII: 5, 0
- oxidativeethanoldegradationIII: 5, 0
- glycolysisI, gluconeogenesis, glycolysisIV(plantcytosol), formaldehydeassimilationIII(dihydroxyacetonecycle), Calvin-Benson-Basshamcycle: 4, 0
- xanthophyllcycle, antheraxanthinandviolaxanthinbiosynthesis: 4, 0
- antheraxanthinandviolaxanthinbiosynthesis: 4, 0
- xanthophyllcycle: 4, 0
- cholinebiosynthesisI: 4, 0
- NAD/NADHphosphorylationanddephosphorylation: 4, 0
- alaninedegradationII(toD-lactate): 4, 0
- glutamatedegradationIV: 4, 0
- colanicacidbuildingblocksbiosynthesis: 4, 0
- GDP-mannosebiosynthesisI: 4, 0
- GDP-mannosebiosynthesisII: 4, 0
- &beta: 4, 0
- -alaninebiosynthesisII: 4, 0
- β-alaninebiosynthesisII: 4, 0
- cysteinebiosynthesisI: 4, 0
- Rubiscoshunt, glycolysisI, gluconeogenesis, glycolysisIV(plantcytosol): 4, 0
- pentosephosphatepathway(non-oxidativebranch), Rubiscoshunt, pentosephosphatepathway(partial), formaldehydeassimilationIII(dihydroxyacetonecycle), Calvin-Benson-Basshamcycle: 4, 0
- pentosephosphatepathway(partial): 4, 0
- inosine-5'-phosphatebiosynthesisII, inosine-5'-phosphatebiosynthesisI: 4, 0
- inosine-5'-phosphatebiosynthesisI: 4, 0
- nitratereductionVI(assimilatory): 4, 0
- homoserinebiosynthesis: 4, 0
- argininedegradationI(arginasepathway): 4, 0
- uridine-5'-phosphatebiosynthesis: 4, 0
- purinedegradationIII(anaerobic): 4, 0
- glycogendegradationI: 4, 0
- glucoseandglucose-1-phosphatedegradation: 4, 0
- argininebiosynthesisIV: 4, 0
- folatepolyglutamylationI: 4, 0
- aspartatedegradationII, gluconeogenesis, superpathwayofglyoxylatecycle, glyoxylatecycle, TCAcyclevariationIII(eukaryotic), TCAcyclevariationIV: 4, 0
- aspartatedegradationII, glutamatedegradationII, TCAcyclevariationIV: 4, 0
- glutamatedegradationII: 4, 0
- argininebiosynthesisIII, ornithinebiosynthesis, argininebiosynthesisII(acetylcycle): 3, 0
- ornithinebiosynthesis: 3, 0
- phosphatidylcholinebiosynthesisII: 3, 0
- alaninedegradationII(toD-lactate), alaninebiosynthesisII: 3, 0
- alaninebiosynthesisII: 3, 0
- isoleucinebiosynthesisI(fromthreonine), isoleucinebiosynthesisIV: 3, 0
- serinebiosynthesis: 3, 0
- tyrosinebiosynthesisII: 3, 0
- fattyacidbiosynthesisinitiationI: 3, 0
- removalofsuperoxideradicals: 3, 0
- salvagepathwaysofpurinenucleosidesII(plant): 3, 0
- methioninebiosynthesisI: 3, 0
- cyanatedegradation: 3, 0
- lysinedegradationII: 3, 0
- argininebiosynthesisI: 3, 0
- phenylalaninebiosynthesisII: 3, 0
- sulfatereductionII(assimilatory): 3, 0
- glutathioneredoxreactionsI: 3, 0
- formaldehydeoxidationV(tetrahydrofolatepathway): 3, 0
- galactosedegradationII: 3, 0
- UDP-D-glucuronatebiosynthesis(fromless thanigreater thanmyoless than/igreater than-inositol): 3, 0
- tetrahydrofolatebiosynthesisI: 3, 0
- formylTHFbiosynthesisI, formylTHFbiosynthesisII, folatetransformations, glycinebiosynthesisI, purinedegradationII(anaerobic), folatepolyglutamylationI, photorespiration: 3, 0
- glycinebiosynthesisI: 3, 0
- photosynthesislightreactions: 3, 0
- nitratereductionII(assimilatory), glutaminebiosynthesis, ammoniaassimilationcycleII, nitratereductionVI(assimilatory): 3, 0
- glutaminebiosynthesis: 3, 0
- tyrosinebiosynthesisI: 3, 0
- methioninebiosynthesisII: 3, 0
- aerobicrespiration--electrondonorIII, aerobicrespiration--electrondonorII, NADHtocytochromeless_thanigreater_thanboless_than/igreater_thanoxidaseelectrontransfer, NADHtocytochromeless_thanigreater_thanbdless_than/igreater_thanoxidaseelectrontransfer, NAD/NADHphosphorylationanddephosphorylation: 2, 0
- NADHtocytochromeless thanigreater thanbdless than/igreater thanoxidaseelectrontransfer: 2, 0
- NADHtocytochromeless thanigreater thanboless than/igreater thanoxidaseelectrontransfer: 2, 0
- Rubiscoshunt, Calvin-Benson-Basshamcycle: 2, 0
- superpathwayofglyoxylatecycle, TCAcyclevariationIII(eukaryotic), TCAcyclevariationIV: 2, 0
- methylerythritolphosphatepathway: 2, 0
- starchbiosynthesis, glycogenbiosynthesisI(fromADP-D-Glucose): 2, 0
- glycogenbiosynthesisI(fromADP-D-Glucose): 2, 0
- less thanigreater thanmyoless than/igreater than-inositolbiosynthesis: 2, 0
- glutamatedegradationIV, 4-aminobutyratedegradationI: 2, 0
- 4-aminobutyratedegradationI: 2, 0
- CDP-diacylglycerolbiosynthesisII: 2, 0
- GDP-mannosemetabolism: 2, 0
- ascorbatebiosynthesisI(L-galactosepathway): 2, 0
- pyrimidineribonucleotidesinterconversion, salvagepathwaysofpyrimidineribonucleotides: 2, 0
- salvagepathwaysofpyrimidineribonucleotides: 2, 0
- lysinebiosynthesisVI, homoserinebiosynthesis: 2, 0
- purinedegradationI(aerobic): 2, 0
- formylTHFbiosynthesisI, formylTHFbiosynthesisII, folatetransformations, methioninebiosynthesisI: 2, 0
- glycolysisI, glycolysisIV(plantcytosol), formaldehydeassimilationIII(dihydroxyacetonecycle), Calvin-Benson-Basshamcycle: 2, 0
- methioninedegradationI(tohomocysteine): 2, 0
- less thanigreater thanSless than/igreater than-adenosyl-L-methioninecycle: 2, 0
- coniferinmetabolism: 2, 0
- glycolysisI, gluconeogenesis, formaldehydeassimilationIII(dihydroxyacetonecycle), Calvin-Benson-Basshamcycle: 2, 0
- purinedegradationIII(anaerobic), purinedegradationII(anaerobic), formateoxidationtoCOless_thansubgreater_than2less_than/subgreater_than: 2, 0
- formateoxidationtoCOless thansubgreater than2less than/subgreater than: 2, 0
- sucrosebiosynthesis, glycogendegradationI, glycogendegradationII, starchbiosynthesis, starchdegradation, GDP-glucosebiosynthesis, sucrosedegradationIII, glucoseandglucose-1-phosphatedegradation: 2, 0
- glycogendegradationII: 2, 0
- Rubiscoshunt, glycolysisI, glycolysisIV(plantcytosol): 2, 0
- isoleucinebiosynthesisI(fromthreonine), isoleucinebiosynthesisIV, isoleucinedegradationI, isoleucinedegradationII: 2, 0
- isoleucinedegradationII: 2, 0
- ureacycle, citrulline-nitricoxidecycle, argininebiosynthesisIII, argininebiosynthesisIV, argininebiosynthesisI, argininebiosynthesisII(acetylcycle): 2, 0
- citrulline-nitricoxidecycle: 2, 0
- tyrosinebiosynthesisIII: 2, 0
- gluconeogenesis, C4photosyntheticcarbonassimilationcycle: 2, 0
- aerobicrespiration--electrondonorIII, aerobicrespiration--electrondonorII, superpathwayofglyoxylatecycle, TCAcyclevariationIII(eukaryotic), TCAcyclevariationIV: 2, 0
- superpathwayofglycolysis,pyruvatedehydrogenase,TCA,andglyoxylatebypass, pyruvatefermentationtoacetateII: 2, 0
- andglyoxylatebypass: 2, 0
- TCA cycle I (prokaryotic): 2, 0
- pyruvatedehydrogenase: 2, 0
- superpathwayofglycolysis: 2, 0
- pyruvatefermentationtoacetateII: 2, 0
- UDP-D-xylosebiosynthesis: 2, 0
- CDP-diacylglycerolbiosynthesisI: 2, 0
- prolinebiosynthesisI, prolinebiosynthesisIII, prolinebiosynthesisII(fromarginine), argininedegradationVI(arginase2pathway): 2, 0
- ascorbateglutathionecycle, glutathioneredoxreactionsI, glutathioneredoxreactionsII: 2, 0
- glutathioneredoxreactionsII: 2, 0
- GDP-mannosebiosynthesisI, glycolysisI, gluconeogenesis, starchbiosynthesis, sucrosedegradationIII, sorbitolbiosynthesisI, GDP-mannosebiosynthesisII: 2, 0
- sorbitolbiosynthesisI: 2, 0
- triacylglycerolbiosynthesis: 2, 0
- glycolysisI, gluconeogenesis, glycolysisIV(plantcytosol), formaldehydeassimilationIII(dihydroxyacetonecycle): 2, 0
- threoninebiosynthesisfromhomoserine: 2, 0
- citrullinedegradation: 2, 0
- glycogendegradationI, trehalosedegradationII(trehalase), glycolysisIII, GDP-glucosebiosynthesis, trehalosedegradationV, glucoseandglucose-1-phosphatedegradation: 2, 0
- trehalosedegradationII(trehalase): 2, 0
- glycolysisIII: 2, 0
- trehalosedegradationV: 2, 0
- leucinedegradationI, leucinebiosynthesis, leucinedegradationIII: 2, 0
- leucinedegradationIII: 2, 0
- valinedegradationI, valinedegradationII, valinebiosynthesis: 2, 0
- valinedegradationII: 2, 0
- gluconeogenesis, C4photosyntheticcarbonassimilationcycle, TCAcyclevariationIV: 2, 0
- glycolysisI, glycolysisIV(plantcytosol): 2, 0
- oxidativeethanoldegradationIII, oxidativeethanoldegradationI: 2, 0
- oxidativeethanoldegradationIII, oxidativeethanoldegradationI, acetateconversiontoacetyl-CoA: 2, 0
- acetateconversiontoacetyl-CoA: 2, 0
- phosphatidylethanolaminebiosynthesisII: 2, 0
- homocysteineandcysteineinterconversion: 2, 0
- prolinebiosynthesisI, citrullinebiosynthesis, prolinebiosynthesisIII, prolinebiosynthesisII(fromarginine), argininedegradationI(arginasepathway), argininedegradationVI(arginase2pathway): 2, 0
- Lysophosphatidylcholinebiosynthesis: 2, 0
- monogalactosyldiacylglycerolbiosynthesis: 2, 0
- cholinebiosynthesisI, phosphatidylcholinebiosynthesisII, phosphatidylcholinebiosynthesisIV: 1, 0
- phosphatidylcholinebiosynthesisIV: 1, 0
- polyhydroxybutyratebiosynthesis, mevalonatepathway: 1, 0
- mevalonatepathway: 1, 0
- polyhydroxybutyratebiosynthesis: 1, 0
- glycinebiosynthesisIII: 1, 0
- fructandegradation: 1, 0
- glycolateandglyoxylatedegradationII, glyoxylatecycle: 1, 0
- glycolateandglyoxylatedegradationII: 1, 0
- ureadegradationII: 1, 0
- tetrapyrrolebiosynthesisI, tRNAchargingpathway: 1, 0
- tetrapyrrolebiosynthesisI: 1, 0
- isoleucinebiosynthesisI(fromthreonine), hypoglycinbiosynthesis: 1, 0
- hypoglycinbiosynthesis: 1, 0
- GDP-mannosebiosynthesisI, colanicacidbuildingblocksbiosynthesis, D-mannosedegradation, ascorbatebiosynthesisI(L-galactosepathway), mannitoldegradationII, GDP-mannosemetabolism, GDP-mannosebiosynthesisII: 1, 0
- mannitoldegradationII: 1, 0
- D-mannosedegradation: 1, 0
- vitaminEbiosynthesis, tyrosinedegradationI: 1, 0
- vitaminEbiosynthesis: 1, 0
- nitratereductionII(assimilatory), nitratereductionVI(assimilatory): 1, 0
- ureacycle, citrullinebiosynthesis, argininedegradationI(arginasepathway), argininedegradationVII(arginase3pathway), argininedegradationVI(arginase2pathway): 1, 0
- argininedegradationVII(arginase3pathway): 1, 0
- prolinedegradationII: 1, 0
- uratebiosynthesis, guanosinenucleotidesless_thanigreater_thandenovoless_than/igreater_thanbiosynthesis, purinedegradationI(aerobic), salvagepathwaysofpurinenucleosidesII(plant): 1, 0
- uratebiosynthesis: 1, 0
- GDP-mannosebiosynthesisI, colanicacidbuildingblocksbiosynthesis, ascorbatebiosynthesisI(L-galactosepathway), GDP-mannosemetabolism, GDP-mannosebiosynthesisII: 1, 0
- methioninedegradationI(tohomocysteine), less_thanigreater_thanSless_than/igreater_than-adenosyl-L-methioninecycle: 1, 0
- pyruvatefermentationtoethanolII, oxidativeethanoldegradationI: 1, 0
- pyruvatefermentationtoethanolII: 1, 0
- methioninedegradationI(tohomocysteine), S-adenosylmethioninebiosynthesis, ethylenebiosynthesisfrommethionine, less_thanigreater_thanSless_than/igreater_than-adenosyl-L-methioninecycle, 2'-deoxymugineicacidphytosiderophorebiosynthesis: 1, 0
- 2'-deoxymugineicacidphytosiderophorebiosynthesis: 1, 0
- S-adenosylmethioninebiosynthesis: 1, 0
- ethylenebiosynthesisfrommethionine: 1, 0
- TCAcyclevariationIII(eukaryotic), TCAcyclevariationIV: 1, 0
- L-cysteinedegradationII: 1, 0
- gluconeogenesis, superpathwayofglyoxylatecycle: 1, 0
- phenylalaninebiosynthesisII, tyrosinebiosynthesisII, tyrosinebiosynthesisIII: 1, 0
- cellulosebiosynthesis: 1, 0
- sulfatereductionI(assimilatory), sulfatereductionIII(dissimilatory), sulfiteoxidationIII, sulfatereductionII(assimilatory), sulfateactivationforsulfonation: 1, 0
- sulfatereductionI(assimilatory): 1, 0
- sulfatereductionIII(dissimilatory): 1, 0
- sulfateactivationforsulfonation: 1, 0
- sulfiteoxidationIII: 1, 0
- asparaginedegradationI: 1, 0
- Cholinebiosynthesis: 1, 0
- glycolateandglyoxylatedegradationI, photorespiration: 1, 0
- glycolateandglyoxylatedegradationI: 1, 0
- formylTHFbiosynthesisI, folatetransformations: 1, 0
- citrullinebiosynthesis, prolinebiosynthesisIII, prolinebiosynthesisII(fromarginine), argininebiosynthesisIV, argininedegradationI(arginasepathway), argininedegradationVI(arginase2pathway): 1, 0
- CDP-diacylglycerolbiosynthesisI, CDP-diacylglycerolbiosynthesisII: 1, 0
- PCbiosynthesis: 1, 0
- formylTHFbiosynthesisI, formylTHFbiosynthesisII, folatetransformations, purinedegradationIII(anaerobic), purinedegradationII(anaerobic), folatepolyglutamylationI, formaldehydeoxidationV(tetrahydrofolatepathway): 1, 0
- sucrosebiosynthesis, colanicacidbuildingblocksbiosynthesis, galactosedegradationII, UDP-galactosebiosynthesis(salvagepathwayfromgalactoseusingUDP-glucose), glycogenbiosynthesisII(fromUDP-D-Glucose), sucrosedegradationIII: 1, 0
- glycogenbiosynthesisII(fromUDP-D-Glucose): 1, 0
- UDP-galactosebiosynthesis(salvagepathwayfromgalactoseusingUDP-glucose): 1, 0
- PEbiosynthesis: 1, 0
- leucinedegradationI, mevalonatedegradation: 1, 0
- mevalonatedegradation: 1, 0
- formylTHFbiosynthesisI, tetrahydrofolatebiosynthesisII, formylTHFbiosynthesisII, tetrahydrofolatebiosynthesisI: 1, 0
- tetrahydrofolatebiosynthesisII: 1, 0
- CDP-diacylglycerolbiosynthesisI, triacylglycerolbiosynthesis: 1, 0
- glycinebiosynthesisIV: 1, 0
- cholinebiosynthesisI, phosphatidylcholinebiosynthesisII: 1, 0
- pentosephosphatepathway(non-oxidativebranch), Rubiscoshunt, formaldehydeassimilationIII(dihydroxyacetonecycle): 1, 0
- 5-aminoimidazoleribonucleotidebiosynthesisII, tetrahydrofolatebiosynthesisI: 1, 0
- sucrosedegradationIII, sucrosedegradationI: 1, 0
- sucrosedegradationI: 1, 0
- UDP-D-xylosebiosynthesis, colanicacidbuildingblocksbiosynthesis, galactosedegradationII: 1, 0
- glutamatedegradationIV, glutamatedependentacidresistance: 1, 0
- glutamatedependentacidresistance: 1, 0
- formylTHFbiosynthesisI, formylTHFbiosynthesisII, folatetransformations, photorespiration: 1, 0
- asparaginebiosynthesisII: 1, 0
- glutamatebiosynthesisV, ammoniaassimilationcycleII: 1, 0
- glutamatebiosynthesisV: 1, 0
- prolinebiosynthesis: 1, 0
- thioredoxinpathway: 1, 0
- xylanbiosynthesis: 1, 0
- PRPPbiosynthesisI: 1, 0
- formylTHFbiosynthesisI, formylTHFbiosynthesisII, folatetransformations: 1, 0
- cholinebiosynthesisIII, phosphatidylcholinebiosynthesisI, phosphatidylcholinebiosynthesisII: 1, 0
- phosphatidylcholinebiosynthesisI: 1, 0
- cholinebiosynthesisIII: 1, 0
- phenylalaninebiosynthesisI, phenylalaninebiosynthesisII, tyrosinebiosynthesisI, tyrosinebiosynthesisII, tyrosinebiosynthesisIII: 1, 0
- phenylalaninebiosynthesisI: 1, 0
- glutamatebiosynthesisIV, ammoniaassimilationcycleII: 1, 0
- glutamatebiosynthesisIV: 1, 0
- formylTHFbiosynthesisI, formylTHFbiosynthesisII, folatetransformations, purinedegradationIII(anaerobic), purinedegradationII(anaerobic), tetrahydrofolatebiosynthesisI, formaldehydeoxidationV(tetrahydrofolatepathway): 1, 0
- tyrosinedegradationIII, tyrosinebiosynthesisI: 1, 0
- tyrosinedegradationIII: 1, 0
- threoninebiosynthesisfromhomoserine, methioninebiosynthesisII: 1, 0
- chlorophyllcycle, chlorophyllless_thanigreater_thanaless_than/igreater_thanbiosynthesisI: 1, 0
- chlorophyllless thanigreater thanaless than/igreater thanbiosynthesisI: 1, 0
- citrullinedegradation, ureacycle, citrullinebiosynthesis, prolinebiosynthesisII(fromarginine), argininebiosynthesisIV, argininebiosynthesisI, argininebiosynthesisII(acetylcycle): 1, 0
- sulfiteoxidationIV: 1, 0
- pentosephosphatepathway(non-oxidativebranch), Rubiscoshunt, formaldehydeassimilationIII(dihydroxyacetonecycle), Calvin-Benson-Basshamcycle: 1, 0
- Fe(III)-reductionandFe(II)transport: 1, 0
- formylTHFbiosynthesisI, formylTHFbiosynthesisII: 1, 0
- acetyl-CoAbiosynthesis(fromcitrate): 1, 0
- purinedegradationI(aerobic), salvagepathwaysofpurinenucleosidesII(plant): 1, 0
- prolinebiosynthesisI, citrullinebiosynthesis: 1, 0
- 4-hydroxyphenylpyruvatebiosynthesis, tyrosinedegradationI: 1, 0
- 4-hydroxyphenylpyruvatebiosynthesis: 1, 0
- less_thanigreater_thanmyoless_than/igreater_than-inositolbiosynthesis, lipid-independentphytatebiosynthesis: 1, 0
- lipid-independentphytatebiosynthesis: 1, 0
- galactosedegradationII, sucrosedegradationIII: 1, 0
- phosphatidylethanolaminebiosynthesisII, cholinebiosynthesisI: 1, 0
- methioninebiosynthesisI, methioninebiosynthesisII, homocysteineandcysteineinterconversion: 1, 0
- formylTHFbiosynthesisI, formylTHFbiosynthesisII, folatetransformations, purinedegradationII(anaerobic), formaldehydeoxidationV(tetrahydrofolatepathway): 1, 0
- Triacylglycerolbiosynthesis: 1, 0
- digalactosyldiacylglycerolbiosynthesis: 1, 0
- Lysophosphatidylglycerolbiosynthesis: 1, 0
- Phosphatidylinositolbiosynthesis: 1, 0

Biomass reaction Biomass_tx: 0.207132 pTYR + 0.145426 pILE + 0.226147 pGLU + 1.8 K + 0.236522 pTHR + 0.167373 pHIS + 0.198098 pPHE + 0.232604 pALA + 0.33684 pSER + 0.00534007 pLEU + 0.58 Mg + 0.341537 pLYS + 0.158572 pVAL + 0.142032 pMET + 0.88 Ca + 0.144716 pASN + 0.132549 pGLN + 0.177173 pARG + 0.385554 pASP + 0.230941 pGLY =>